One subsystem of Leptolyngbya_sp.O-77 (paromita98/RECONSTRUCTION-OF-GENOME-SCALE-METABOLIC-MODEL), a genome-scale metabolic model of an organism or community that the file does not name: 5 reactions and 1 gene.

1. carotenoid beta-end group lyase (decyclizing), EC 5.5.1.19
   Lycopene -> gamma-Carotene  (cytosol)
   Genes: NZ_AP017367_1_1945979_1943946

2. carotenoid beta-end group lyase (decyclizing), EC 5.5.1.19
   gamma-Carotene -> beta-Carotene  (cytosol)
   Genes: NZ_AP017367_1_1945979_1943946

3. carotenoid beta-end group lyase (decyclizing), EC 5.5.1.19
   delta-Carotene -> alpha-Carotene  (cytosol)
   Genes: NZ_AP017367_1_1945979_1943946

4. carotenoid beta-end group lyase (decyclizing), EC 5.5.1.19
   Neurosporene -> beta-Zeacarotene  (cytosol)
   Genes: NZ_AP017367_1_1945979_1943946

5. carotenoid beta-end group lyase (decyclizing), EC 5.5.1.19
   beta-Zeacarotene -> 7,8-Dihydro-beta-carotene  (cytosol)
   Genes: NZ_AP017367_1_1945979_1943946

Subsystem: flexixanthin biosynthesis